Organism: Bos taurus
Category: Metabolite Pathway / Metabolic
Propagated by homology from SMP0033685

Summary:
A triglyceride (TG, triacylglycerol, TAG, or triacylglyceride) is an ester derived from glycerol and three fatty acids. Triglycerides are the main constituents of body fat in humans and other animals, as well as vegetable fat. They are also present in the blood to enable the bidirectional transference of adipose fat and blood glucose from the liver, and are a major component of human skin oils (Wikipedia). De novo biosynthesis of triglycerides is also known as the phosphatidic acid pathway, and it is mainly associated with the liver and adipose tissue. All membrane-localized enzymes are coloured dark green in the image. First, dihydroxyacetone phosphate (or glycerone phosphate) from glycolysis is used by the cytosolic enzyme glycerol-3-phosphate dehydrogenase [NAD(+)] to synthesize sn-glycerol 3-phosphate. Second, the mitochondrial outer membrane enzyme glycerol-3-phosphate acyltransferase esterifies an acyl-group to the sn-1 position of sn-glycerol 3-phosphate to form 1-acyl-sn-glycerol 3-phosphate (lysophosphatidic acid or LPA). The next three steps are localized to the endoplasmic reticulum membrane. The enzyme 1-acyl-sn-glycerol-3-phosphate acyltransferase converts LPA into phosphatidic acid (1,2-diacyl-sn-glycerol 3-phosphate) by esterifying an acyl-group to the sn-2 position of the glycerol backbone. Next, magnesium-dependent phosphatidate phosphatase catalyzes the conversion of phosphatidic acid into diacylglycerol. Last, the enzyme diacylglycerol O-acyltransferase synthesizes triacylglycerol from diacylglycerol and a fatty acyl-CoA.

Proteins:
Glycerol-3-phosphate dehydrogenase [NAD(+)], cytoplasmic (GPD1, Q5EA88); Dihydroxyacetone phosphate acyltransferase (GNPAT, A4IF87); Lipin 1 (LPIN1, E1BPE8); Diacylglycerol O-acyltransferase 1 (DGAT1, Q8MK44); 1-acyl-sn-glycerol-3-phosphate acyltransferase alpha (AGPAT1, Q95JH2)

Metabolites:
Coenzyme A; DG(20:0/15:0/0:0); Dihydroxyacetone phosphate; Eicosanoyl-CoA; Glycerol 3-phosphate; Hydrogen Ion; Isooctadecanoyl-CoA; LPA(20:0/0:0); NAD; NADH; PA(20:0/15:0); Pentadecanoyl-CoA; Phosphate; TG(20:0/15:0/i-18:0); Water

Steps:
1. NADH + Dihydroxyacetone phosphate + Hydrogen Ion => NAD + Glycerol 3-phosphate; enzyme: Glycerol-3-phosphate dehydrogenase [NAD(+)], cytoplasmic (GPD1)
2. Eicosanoyl-CoA + Glycerol 3-phosphate => Coenzyme A + LPA(20:0/0:0); enzyme: Dihydroxyacetone phosphate acyltransferase (GNPAT)
3. Transport: LPA(20:0/0:0) [Mitochondrial Outer Membrane] => LPA(20:0/0:0) [Endoplasmic Reticulum Membrane]
4. LPA(20:0/0:0) + Pentadecanoyl-CoA => Coenzyme A + PA(20:0/15:0); enzyme: 1-acyl-sn-glycerol-3-phosphate acyltransferase alpha (AGPAT1)
5. Water + PA(20:0/15:0) => DG(20:0/15:0/0:0) + Phosphate; enzyme: Lipin 1 (LPIN1)
6. Isooctadecanoyl-CoA + DG(20:0/15:0/0:0) => Coenzyme A + TG(20:0/15:0/i-18:0); enzyme: Diacylglycerol O-acyltransferase 1 (DGAT1)

Linked pathways:
Glycolysis via Dihydroxyacetone phosphate

References:
PMID 8944226, PMID 16305752, PMID 11860120, PMID 19393038, PMID 11827942, PMID 12077321

Pathway: De Novo Triacylglycerol Biosynthesis TG(20:0/15:0/i-18:0) (SMP0109147, PW110190)